Reactions with no subsystem in Saccharomyces cerevisiae S288C (part 111 of 132)
Subsystem of modelSCE_HSA (edkerk/pcSecYeastSpecies), a genome-scale metabolic model of Saccharomyces cerevisiae S288C. It holds 21267 reactions and 874 genes.

18999. r_YOL157C_peptide_translation
   2362 H2O + 1181 ATP + 1181 GTP + 30 Ala-tRNA(Ala) + 29 Arg-tRNA(Arg) + 36 Asn-tRNA(Asn) + 42 Asp-tRNA(Asp) + 5 Cys-tRNA(Cys) + 12 Gln-tRNA(Gln) + 50 Glu-tRNA(Glu) + 33 Gly-tRNA(Gly) + 14 His-tRNA(His) + 34 Ile-tRNA(Ile) + 37 Leu-tRNA(Leu) + 44 Lys-tRNA(Lys) + 11 Met-tRNA(Met) + 36 Phe-tRNA(Phe) + 31 Pro-tRNA(Pro) + 50 Ser-tRNA(Ser) + 28 Thr-tRNA(Thr) + 20 Trp-tRNA(Trp) + 27 Tyr-tRNA(Tyr) + 21 Val-tRNA(Val) → 2362 H+ + 2362 phosphate + 1181 ADP + 1181 GDP + 30 tRNA(Ala) + 29 tRNA(Arg) + 36 tRNA(Asn) + 42 tRNA(Asp) + 5 tRNA(Cys) + 12 tRNA(Gln) + 50 tRNA(Glu) + 33 tRNA(Gly) + 14 tRNA(His) + 34 tRNA(Ile) + 37 tRNA(Leu) + 44 tRNA(Lys) + 11 tRNA(Met) + 36 tRNA(Phe) + 31 tRNA(Pro) + 50 tRNA(Ser) + 28 tRNA(Thr) + 20 tRNA(Trp) + 27 tRNA(Tyr) + 21 tRNA(Val) + YOL157C_peptide  (cytoplasm)

19000. r_YOL165C_peptide_translation
   578 H2O + 289 ATP + 289 GTP + 14 Ala-tRNA(Ala) + 6 Arg-tRNA(Arg) + 9 Asn-tRNA(Asn) + 6 Asp-tRNA(Asp) + Cys-tRNA(Cys) + 3 Gln-tRNA(Gln) + 13 Glu-tRNA(Glu) + 11 Gly-tRNA(Gly) + 2 His-tRNA(His) + 11 Ile-tRNA(Ile) + 8 Leu-tRNA(Leu) + 12 Lys-tRNA(Lys) + 5 Met-tRNA(Met) + 7 Phe-tRNA(Phe) + 5 Pro-tRNA(Pro) + 9 Ser-tRNA(Ser) + 7 Thr-tRNA(Thr) + Trp-tRNA(Trp) + 3 Tyr-tRNA(Tyr) + 11 Val-tRNA(Val) → 578 H+ + 578 phosphate + 289 ADP + 289 GDP + 14 tRNA(Ala) + 6 tRNA(Arg) + 9 tRNA(Asn) + 6 tRNA(Asp) + tRNA(Cys) + 3 tRNA(Gln) + 13 tRNA(Glu) + 11 tRNA(Gly) + 2 tRNA(His) + 11 tRNA(Ile) + 8 tRNA(Leu) + 12 tRNA(Lys) + 5 tRNA(Met) + 7 tRNA(Phe) + 5 tRNA(Pro) + 9 tRNA(Ser) + 7 tRNA(Thr) + tRNA(Trp) + 3 tRNA(Tyr) + 11 tRNA(Val) + YOL165C_peptide  (cytoplasm)

19001. r_YOR002W_peptide_translation
   2182 H2O + 1091 ATP + 1091 GTP + 35 Ala-tRNA(Ala) + 17 Arg-tRNA(Arg) + 20 Asn-tRNA(Asn) + 15 Asp-tRNA(Asp) + 9 Cys-tRNA(Cys) + 16 Gln-tRNA(Gln) + 11 Glu-tRNA(Glu) + 28 Gly-tRNA(Gly) + 12 His-tRNA(His) + 45 Ile-tRNA(Ile) + 73 Leu-tRNA(Leu) + 24 Lys-tRNA(Lys) + 14 Met-tRNA(Met) + 49 Phe-tRNA(Phe) + 34 Pro-tRNA(Pro) + 44 Ser-tRNA(Ser) + 22 Thr-tRNA(Thr) + 16 Trp-tRNA(Trp) + 35 Tyr-tRNA(Tyr) + 26 Val-tRNA(Val) → 2182 H+ + 2182 phosphate + 1091 ADP + 1091 GDP + 35 tRNA(Ala) + 17 tRNA(Arg) + 20 tRNA(Asn) + 15 tRNA(Asp) + 9 tRNA(Cys) + 16 tRNA(Gln) + 11 tRNA(Glu) + 28 tRNA(Gly) + 12 tRNA(His) + 45 tRNA(Ile) + 73 tRNA(Leu) + 24 tRNA(Lys) + 14 tRNA(Met) + 49 tRNA(Phe) + 34 tRNA(Pro) + 44 tRNA(Ser) + 22 tRNA(Thr) + 16 tRNA(Trp) + 35 tRNA(Tyr) + 26 tRNA(Val) + YOR002W_peptide  (cytoplasm)

19002. r_YOR011W_peptide_translation
   5582 H2O + 2791 ATP + 2791 GTP + 89 Ala-tRNA(Ala) + 43 Arg-tRNA(Arg) + 70 Asn-tRNA(Asn) + 70 Asp-tRNA(Asp) + 26 Cys-tRNA(Cys) + 53 Gln-tRNA(Gln) + 59 Glu-tRNA(Glu) + 77 Gly-tRNA(Gly) + 26 His-tRNA(His) + 94 Ile-tRNA(Ile) + 145 Leu-tRNA(Leu) + 83 Lys-tRNA(Lys) + 28 Met-tRNA(Met) + 103 Phe-tRNA(Phe) + 48 Pro-tRNA(Pro) + 125 Ser-tRNA(Ser) + 86 Thr-tRNA(Thr) + 21 Trp-tRNA(Trp) + 67 Tyr-tRNA(Tyr) + 82 Val-tRNA(Val) → 5582 H+ + 5582 phosphate + 2791 ADP + 2791 GDP + 89 tRNA(Ala) + 43 tRNA(Arg) + 70 tRNA(Asn) + 70 tRNA(Asp) + 26 tRNA(Cys) + 53 tRNA(Gln) + 59 tRNA(Glu) + 77 tRNA(Gly) + 26 tRNA(His) + 94 tRNA(Ile) + 145 tRNA(Leu) + 83 tRNA(Lys) + 28 tRNA(Met) + 103 tRNA(Phe) + 48 tRNA(Pro) + 125 tRNA(Ser) + 86 tRNA(Thr) + 21 tRNA(Trp) + 67 tRNA(Tyr) + 82 tRNA(Val) + YOR011W_peptide  (cytoplasm)

19003. r_YOR025W_peptide_translation
   1794 H2O + 897 ATP + 897 GTP + 15 Ala-tRNA(Ala) + 29 Arg-tRNA(Arg) + 22 Asn-tRNA(Asn) + 31 Asp-tRNA(Asp) + 12 Cys-tRNA(Cys) + 19 Gln-tRNA(Gln) + 21 Glu-tRNA(Glu) + 27 Gly-tRNA(Gly) + 9 His-tRNA(His) + 36 Ile-tRNA(Ile) + 49 Leu-tRNA(Leu) + 39 Lys-tRNA(Lys) + 7 Met-tRNA(Met) + 15 Phe-tRNA(Phe) + 20 Pro-tRNA(Pro) + 43 Ser-tRNA(Ser) + 26 Thr-tRNA(Thr) + 6 Trp-tRNA(Trp) + 7 Tyr-tRNA(Tyr) + 15 Val-tRNA(Val) → 1794 H+ + 1794 phosphate + 897 ADP + 897 GDP + 15 tRNA(Ala) + 29 tRNA(Arg) + 22 tRNA(Asn) + 31 tRNA(Asp) + 12 tRNA(Cys) + 19 tRNA(Gln) + 21 tRNA(Glu) + 27 tRNA(Gly) + 9 tRNA(His) + 36 tRNA(Ile) + 49 tRNA(Leu) + 39 tRNA(Lys) + 7 tRNA(Met) + 15 tRNA(Phe) + 20 tRNA(Pro) + 43 tRNA(Ser) + 26 tRNA(Thr) + 6 tRNA(Trp) + 7 tRNA(Tyr) + 15 tRNA(Val) + YOR025W_peptide  (cytoplasm)

19004. r_YOR040W_peptide_translation
   1146 H2O + 573 ATP + 573 GTP + 13 Ala-tRNA(Ala) + 16 Arg-tRNA(Arg) + 16 Asn-tRNA(Asn) + 17 Asp-tRNA(Asp) + 8 Cys-tRNA(Cys) + 10 Gln-tRNA(Gln) + 17 Glu-tRNA(Glu) + 23 Gly-tRNA(Gly) + 10 His-tRNA(His) + 19 Ile-tRNA(Ile) + 25 Leu-tRNA(Leu) + 18 Lys-tRNA(Lys) + 10 Met-tRNA(Met) + 9 Phe-tRNA(Phe) + 10 Pro-tRNA(Pro) + 17 Ser-tRNA(Ser) + 18 Thr-tRNA(Thr) + 3 Trp-tRNA(Trp) + 13 Tyr-tRNA(Tyr) + 14 Val-tRNA(Val) → 1146 H+ + 1146 phosphate + 573 ADP + 573 GDP + 13 tRNA(Ala) + 16 tRNA(Arg) + 16 tRNA(Asn) + 17 tRNA(Asp) + 8 tRNA(Cys) + 10 tRNA(Gln) + 17 tRNA(Glu) + 23 tRNA(Gly) + 10 tRNA(His) + 19 tRNA(Ile) + 25 tRNA(Leu) + 18 tRNA(Lys) + 10 tRNA(Met) + 9 tRNA(Phe) + 10 tRNA(Pro) + 17 tRNA(Ser) + 18 tRNA(Thr) + 3 tRNA(Trp) + 13 tRNA(Tyr) + 14 tRNA(Val) + YOR040W_peptide  (cytoplasm)

19005. r_YOR054C_peptide_translation
   2702 H2O + 1351 ATP + 1351 GTP + 35 Ala-tRNA(Ala) + 24 Arg-tRNA(Arg) + 48 Asn-tRNA(Asn) + 85 Asp-tRNA(Asp) + 2 Cys-tRNA(Cys) + 20 Gln-tRNA(Gln) + 42 Glu-tRNA(Glu) + 42 Gly-tRNA(Gly) + 11 His-tRNA(His) + 34 Ile-tRNA(Ile) + 40 Leu-tRNA(Leu) + 49 Lys-tRNA(Lys) + 18 Met-tRNA(Met) + 19 Phe-tRNA(Phe) + 35 Pro-tRNA(Pro) + 77 Ser-tRNA(Ser) + 47 Thr-tRNA(Thr) + 6 Trp-tRNA(Trp) + 5 Tyr-tRNA(Tyr) + 36 Val-tRNA(Val) → 2702 H+ + 2702 phosphate + 1351 ADP + 1351 GDP + 35 tRNA(Ala) + 24 tRNA(Arg) + 48 tRNA(Asn) + 85 tRNA(Asp) + 2 tRNA(Cys) + 20 tRNA(Gln) + 42 tRNA(Glu) + 42 tRNA(Gly) + 11 tRNA(His) + 34 tRNA(Ile) + 40 tRNA(Leu) + 49 tRNA(Lys) + 18 tRNA(Met) + 19 tRNA(Phe) + 35 tRNA(Pro) + 77 tRNA(Ser) + 47 tRNA(Thr) + 6 tRNA(Trp) + 5 tRNA(Tyr) + 36 tRNA(Val) + YOR054C_peptide  (cytoplasm)

19006. r_YOR065W_peptide_translation
   1242 H2O + 621 ATP + 621 GTP + 36 Ala-tRNA(Ala) + 16 Arg-tRNA(Arg) + 11 Asn-tRNA(Asn) + 15 Asp-tRNA(Asp) + 4 Cys-tRNA(Cys) + 7 Gln-tRNA(Gln) + 18 Glu-tRNA(Glu) + 22 Gly-tRNA(Gly) + 8 His-tRNA(His) + 10 Ile-tRNA(Ile) + 25 Leu-tRNA(Leu) + 19 Lys-tRNA(Lys) + 7 Met-tRNA(Met) + 12 Phe-tRNA(Phe) + 22 Pro-tRNA(Pro) + 22 Ser-tRNA(Ser) + 20 Thr-tRNA(Thr) + 6 Trp-tRNA(Trp) + 14 Tyr-tRNA(Tyr) + 16 Val-tRNA(Val) → 1242 H+ + 1242 phosphate + 621 ADP + 621 GDP + 36 tRNA(Ala) + 16 tRNA(Arg) + 11 tRNA(Asn) + 15 tRNA(Asp) + 4 tRNA(Cys) + 7 tRNA(Gln) + 18 tRNA(Glu) + 22 tRNA(Gly) + 8 tRNA(His) + 10 tRNA(Ile) + 25 tRNA(Leu) + 19 tRNA(Lys) + 7 tRNA(Met) + 12 tRNA(Phe) + 22 tRNA(Pro) + 22 tRNA(Ser) + 20 tRNA(Thr) + 6 tRNA(Trp) + 14 tRNA(Tyr) + 16 tRNA(Val) + YOR065W_peptide  (cytoplasm)

19007. r_YOR067C_peptide_translation
   2314 H2O + 1157 ATP + 1157 GTP + 32 Ala-tRNA(Ala) + 21 Arg-tRNA(Arg) + 19 Asn-tRNA(Asn) + 19 Asp-tRNA(Asp) + 8 Cys-tRNA(Cys) + 17 Gln-tRNA(Gln) + 16 Glu-tRNA(Glu) + 21 Gly-tRNA(Gly) + 10 His-tRNA(His) + 48 Ile-tRNA(Ile) + 81 Leu-tRNA(Leu) + 38 Lys-tRNA(Lys) + 9 Met-tRNA(Met) + 60 Phe-tRNA(Phe) + 26 Pro-tRNA(Pro) + 37 Ser-tRNA(Ser) + 31 Thr-tRNA(Thr) + 15 Trp-tRNA(Trp) + 29 Tyr-tRNA(Tyr) + 41 Val-tRNA(Val) → 2314 H+ + 2314 phosphate + 1157 ADP + 1157 GDP + 32 tRNA(Ala) + 21 tRNA(Arg) + 19 tRNA(Asn) + 19 tRNA(Asp) + 8 tRNA(Cys) + 17 tRNA(Gln) + 16 tRNA(Glu) + 21 tRNA(Gly) + 10 tRNA(His) + 48 tRNA(Ile) + 81 tRNA(Leu) + 38 tRNA(Lys) + 9 tRNA(Met) + 60 tRNA(Phe) + 26 tRNA(Pro) + 37 tRNA(Ser) + 31 tRNA(Thr) + 15 tRNA(Trp) + 29 tRNA(Tyr) + 41 tRNA(Val) + YOR067C_peptide  (cytoplasm)

19008. r_YOR071C_peptide_translation
   2398 H2O + 1199 ATP + 1199 GTP + 41 Ala-tRNA(Ala) + 15 Arg-tRNA(Arg) + 29 Asn-tRNA(Asn) + 19 Asp-tRNA(Asp) + 15 Cys-tRNA(Cys) + 11 Gln-tRNA(Gln) + 19 Glu-tRNA(Glu) + 45 Gly-tRNA(Gly) + 11 His-tRNA(His) + 46 Ile-tRNA(Ile) + 45 Leu-tRNA(Leu) + 25 Lys-tRNA(Lys) + 22 Met-tRNA(Met) + 46 Phe-tRNA(Phe) + 21 Pro-tRNA(Pro) + 61 Ser-tRNA(Ser) + 40 Thr-tRNA(Thr) + 20 Trp-tRNA(Trp) + 32 Tyr-tRNA(Tyr) + 36 Val-tRNA(Val) → 2398 H+ + 2398 phosphate + 1199 ADP + 1199 GDP + 41 tRNA(Ala) + 15 tRNA(Arg) + 29 tRNA(Asn) + 19 tRNA(Asp) + 15 tRNA(Cys) + 11 tRNA(Gln) + 19 tRNA(Glu) + 45 tRNA(Gly) + 11 tRNA(His) + 46 tRNA(Ile) + 45 tRNA(Leu) + 25 tRNA(Lys) + 22 tRNA(Met) + 46 tRNA(Phe) + 21 tRNA(Pro) + 61 tRNA(Ser) + 40 tRNA(Thr) + 20 tRNA(Trp) + 32 tRNA(Tyr) + 36 tRNA(Val) + YOR071C_peptide  (cytoplasm)

19009. r_YOR074C_peptide_translation
   1222 H2O + 611 ATP + 611 GTP + 12 Ala-tRNA(Ala) + 18 Arg-tRNA(Arg) + 8 Asn-tRNA(Asn) + 30 Asp-tRNA(Asp) + 5 Cys-tRNA(Cys) + 11 Gln-tRNA(Gln) + 15 Glu-tRNA(Glu) + 23 Gly-tRNA(Gly) + 7 His-tRNA(His) + 19 Ile-tRNA(Ile) + 29 Leu-tRNA(Leu) + 26 Lys-tRNA(Lys) + 11 Met-tRNA(Met) + 18 Phe-tRNA(Phe) + 18 Pro-tRNA(Pro) + 12 Ser-tRNA(Ser) + 16 Thr-tRNA(Thr) + 4 Trp-tRNA(Trp) + 11 Tyr-tRNA(Tyr) + 12 Val-tRNA(Val) → 1222 H+ + 1222 phosphate + 611 ADP + 611 GDP + 12 tRNA(Ala) + 18 tRNA(Arg) + 8 tRNA(Asn) + 30 tRNA(Asp) + 5 tRNA(Cys) + 11 tRNA(Gln) + 15 tRNA(Glu) + 23 tRNA(Gly) + 7 tRNA(His) + 19 tRNA(Ile) + 29 tRNA(Leu) + 26 tRNA(Lys) + 11 tRNA(Met) + 18 tRNA(Phe) + 18 tRNA(Pro) + 12 tRNA(Ser) + 16 tRNA(Thr) + 4 tRNA(Trp) + 11 tRNA(Tyr) + 12 tRNA(Val) + YOR074C_peptide  (cytoplasm)

19010. r_YOR081C_peptide_translation
   3002 H2O + 1501 ATP + 1501 GTP + 34 Ala-tRNA(Ala) + 29 Arg-tRNA(Arg) + 57 Asn-tRNA(Asn) + 33 Asp-tRNA(Asp) + 7 Cys-tRNA(Cys) + 34 Gln-tRNA(Gln) + 30 Glu-tRNA(Glu) + 30 Gly-tRNA(Gly) + 21 His-tRNA(His) + 51 Ile-tRNA(Ile) + 85 Leu-tRNA(Leu) + 48 Lys-tRNA(Lys) + 23 Met-tRNA(Met) + 42 Phe-tRNA(Phe) + 39 Pro-tRNA(Pro) + 86 Ser-tRNA(Ser) + 48 Thr-tRNA(Thr) + 8 Trp-tRNA(Trp) + 19 Tyr-tRNA(Tyr) + 26 Val-tRNA(Val) → 3002 H+ + 3002 phosphate + 1501 ADP + 1501 GDP + 34 tRNA(Ala) + 29 tRNA(Arg) + 57 tRNA(Asn) + 33 tRNA(Asp) + 7 tRNA(Cys) + 34 tRNA(Gln) + 30 tRNA(Glu) + 30 tRNA(Gly) + 21 tRNA(His) + 51 tRNA(Ile) + 85 tRNA(Leu) + 48 tRNA(Lys) + 23 tRNA(Met) + 42 tRNA(Phe) + 39 tRNA(Pro) + 86 tRNA(Ser) + 48 tRNA(Thr) + 8 tRNA(Trp) + 19 tRNA(Tyr) + 26 tRNA(Val) + YOR081C_peptide  (cytoplasm)

19011. r_YOR095C_peptide_translation
   1038 H2O + 519 ATP + 519 GTP + 21 Ala-tRNA(Ala) + 11 Arg-tRNA(Arg) + 12 Asn-tRNA(Asn) + 20 Asp-tRNA(Asp) + 2 Cys-tRNA(Cys) + 9 Gln-tRNA(Gln) + 17 Glu-tRNA(Glu) + 22 Gly-tRNA(Gly) + 5 His-tRNA(His) + 21 Ile-tRNA(Ile) + 21 Leu-tRNA(Leu) + 21 Lys-tRNA(Lys) + 2 Met-tRNA(Met) + 11 Phe-tRNA(Phe) + 10 Pro-tRNA(Pro) + 17 Ser-tRNA(Ser) + 7 Thr-tRNA(Thr) + Trp-tRNA(Trp) + 7 Tyr-tRNA(Tyr) + 22 Val-tRNA(Val) → 1038 H+ + 1038 phosphate + 519 ADP + 519 GDP + 21 tRNA(Ala) + 11 tRNA(Arg) + 12 tRNA(Asn) + 20 tRNA(Asp) + 2 tRNA(Cys) + 9 tRNA(Gln) + 17 tRNA(Glu) + 22 tRNA(Gly) + 5 tRNA(His) + 21 tRNA(Ile) + 21 tRNA(Leu) + 21 tRNA(Lys) + 2 tRNA(Met) + 11 tRNA(Phe) + 10 tRNA(Pro) + 17 tRNA(Ser) + 7 tRNA(Thr) + tRNA(Trp) + 7 tRNA(Tyr) + 22 tRNA(Val) + YOR095C_peptide  (cytoplasm)

19012. r_YOR099W_peptide_translation
   1578 H2O + 789 ATP + 789 GTP + 24 Ala-tRNA(Ala) + 17 Arg-tRNA(Arg) + 14 Asn-tRNA(Asn) + 28 Asp-tRNA(Asp) + 7 Cys-tRNA(Cys) + 5 Gln-tRNA(Gln) + 25 Glu-tRNA(Glu) + 20 Gly-tRNA(Gly) + 15 His-tRNA(His) + 22 Ile-tRNA(Ile) + 25 Leu-tRNA(Leu) + 30 Lys-tRNA(Lys) + 9 Met-tRNA(Met) + 28 Phe-tRNA(Phe) + 19 Pro-tRNA(Pro) + 31 Ser-tRNA(Ser) + 17 Thr-tRNA(Thr) + 11 Trp-tRNA(Trp) + 27 Tyr-tRNA(Tyr) + 20 Val-tRNA(Val) → 1578 H+ + 1578 phosphate + 789 ADP + 789 GDP + 24 tRNA(Ala) + 17 tRNA(Arg) + 14 tRNA(Asn) + 28 tRNA(Asp) + 7 tRNA(Cys) + 5 tRNA(Gln) + 25 tRNA(Glu) + 20 tRNA(Gly) + 15 tRNA(His) + 22 tRNA(Ile) + 25 tRNA(Leu) + 30 tRNA(Lys) + 9 tRNA(Met) + 28 tRNA(Phe) + 19 tRNA(Pro) + 31 tRNA(Ser) + 17 tRNA(Thr) + 11 tRNA(Trp) + 27 tRNA(Tyr) + 20 tRNA(Val) + YOR099W_peptide  (cytoplasm)

19013. r_YOR100C_peptide_translation
   1314 H2O + 657 ATP + 657 GTP + 28 Ala-tRNA(Ala) + 10 Arg-tRNA(Arg) + 15 Asn-tRNA(Asn) + 7 Asp-tRNA(Asp) + 3 Cys-tRNA(Cys) + 12 Gln-tRNA(Gln) + 12 Glu-tRNA(Glu) + 34 Gly-tRNA(Gly) + 3 His-tRNA(His) + 21 Ile-tRNA(Ile) + 28 Leu-tRNA(Leu) + 26 Lys-tRNA(Lys) + 8 Met-tRNA(Met) + 18 Phe-tRNA(Phe) + 16 Pro-tRNA(Pro) + 31 Ser-tRNA(Ser) + 24 Thr-tRNA(Thr) + 2 Trp-tRNA(Trp) + 7 Tyr-tRNA(Tyr) + 23 Val-tRNA(Val) → 1314 H+ + 1314 phosphate + 657 ADP + 657 GDP + 28 tRNA(Ala) + 10 tRNA(Arg) + 15 tRNA(Asn) + 7 tRNA(Asp) + 3 tRNA(Cys) + 12 tRNA(Gln) + 12 tRNA(Glu) + 34 tRNA(Gly) + 3 tRNA(His) + 21 tRNA(Ile) + 28 tRNA(Leu) + 26 tRNA(Lys) + 8 tRNA(Met) + 18 tRNA(Phe) + 16 tRNA(Pro) + 31 tRNA(Ser) + 24 tRNA(Thr) + 2 tRNA(Trp) + 7 tRNA(Tyr) + 23 tRNA(Val) + YOR100C_peptide  (cytoplasm)

19014. r_YOR108W_peptide_translation
   2422 H2O + 1211 ATP + 1211 GTP + 49 Ala-tRNA(Ala) + 30 Arg-tRNA(Arg) + 36 Asn-tRNA(Asn) + 32 Asp-tRNA(Asp) + 8 Cys-tRNA(Cys) + 20 Gln-tRNA(Gln) + 42 Glu-tRNA(Glu) + 35 Gly-tRNA(Gly) + 14 His-tRNA(His) + 39 Ile-tRNA(Ile) + 43 Leu-tRNA(Leu) + 39 Lys-tRNA(Lys) + 13 Met-tRNA(Met) + 22 Phe-tRNA(Phe) + 30 Pro-tRNA(Pro) + 47 Ser-tRNA(Ser) + 33 Thr-tRNA(Thr) + 7 Trp-tRNA(Trp) + 19 Tyr-tRNA(Tyr) + 47 Val-tRNA(Val) → 2422 H+ + 2422 phosphate + 1211 ADP + 1211 GDP + 49 tRNA(Ala) + 30 tRNA(Arg) + 36 tRNA(Asn) + 32 tRNA(Asp) + 8 tRNA(Cys) + 20 tRNA(Gln) + 42 tRNA(Glu) + 35 tRNA(Gly) + 14 tRNA(His) + 39 tRNA(Ile) + 43 tRNA(Leu) + 39 tRNA(Lys) + 13 tRNA(Met) + 22 tRNA(Phe) + 30 tRNA(Pro) + 47 tRNA(Ser) + 33 tRNA(Thr) + 7 tRNA(Trp) + 19 tRNA(Tyr) + 47 tRNA(Val) + YOR108W_peptide  (cytoplasm)

19015. r_YOR109W_peptide_translation
   4434 H2O + 2217 ATP + 2217 GTP + 60 Ala-tRNA(Ala) + 47 Arg-tRNA(Arg) + 53 Asn-tRNA(Asn) + 66 Asp-tRNA(Asp) + 9 Cys-tRNA(Cys) + 44 Gln-tRNA(Gln) + 67 Glu-tRNA(Glu) + 55 Gly-tRNA(Gly) + 21 His-tRNA(His) + 65 Ile-tRNA(Ile) + 106 Leu-tRNA(Leu) + 83 Lys-tRNA(Lys) + 18 Met-tRNA(Met) + 56 Phe-tRNA(Phe) + 57 Pro-tRNA(Pro) + 121 Ser-tRNA(Ser) + 70 Thr-tRNA(Thr) + 10 Trp-tRNA(Trp) + 42 Tyr-tRNA(Tyr) + 58 Val-tRNA(Val) → 4434 H+ + 4434 phosphate + 2217 ADP + 2217 GDP + 60 tRNA(Ala) + 47 tRNA(Arg) + 53 tRNA(Asn) + 66 tRNA(Asp) + 9 tRNA(Cys) + 44 tRNA(Gln) + 67 tRNA(Glu) + 55 tRNA(Gly) + 21 tRNA(His) + 65 tRNA(Ile) + 106 tRNA(Leu) + 83 tRNA(Lys) + 18 tRNA(Met) + 56 tRNA(Phe) + 57 tRNA(Pro) + 121 tRNA(Ser) + 70 tRNA(Thr) + 10 tRNA(Trp) + 42 tRNA(Tyr) + 58 tRNA(Val) + YOR109W_peptide  (cytoplasm)

19016. r_YOR120W_peptide_translation
   1254 H2O + 627 ATP + 627 GTP + 20 Ala-tRNA(Ala) + 10 Arg-tRNA(Arg) + 19 Asn-tRNA(Asn) + 18 Asp-tRNA(Asp) + 2 Cys-tRNA(Cys) + 13 Gln-tRNA(Gln) + 19 Glu-tRNA(Glu) + 16 Gly-tRNA(Gly) + 9 His-tRNA(His) + 22 Ile-tRNA(Ile) + 30 Leu-tRNA(Leu) + 28 Lys-tRNA(Lys) + 4 Met-tRNA(Met) + 8 Phe-tRNA(Phe) + 19 Pro-tRNA(Pro) + 18 Ser-tRNA(Ser) + 19 Thr-tRNA(Thr) + 7 Trp-tRNA(Trp) + 8 Tyr-tRNA(Tyr) + 24 Val-tRNA(Val) → 1254 H+ + 1254 phosphate + 627 ADP + 627 GDP + 20 tRNA(Ala) + 10 tRNA(Arg) + 19 tRNA(Asn) + 18 tRNA(Asp) + 2 tRNA(Cys) + 13 tRNA(Gln) + 19 tRNA(Glu) + 16 tRNA(Gly) + 9 tRNA(His) + 22 tRNA(Ile) + 30 tRNA(Leu) + 28 tRNA(Lys) + 4 tRNA(Met) + 8 tRNA(Phe) + 19 tRNA(Pro) + 18 tRNA(Ser) + 19 tRNA(Thr) + 7 tRNA(Trp) + 8 tRNA(Tyr) + 24 tRNA(Val) + YOR120W_peptide  (cytoplasm)

19017. r_YOR125C_peptide_translation
   938 H2O + 469 ATP + 469 GTP + 24 Ala-tRNA(Ala) + 13 Arg-tRNA(Arg) + 8 Asn-tRNA(Asn) + 10 Asp-tRNA(Asp) + 3 Cys-tRNA(Cys) + 10 Gln-tRNA(Gln) + 15 Glu-tRNA(Glu) + 13 Gly-tRNA(Gly) + 12 His-tRNA(His) + 15 Ile-tRNA(Ile) + 21 Leu-tRNA(Leu) + 13 Lys-tRNA(Lys) + 5 Met-tRNA(Met) + 8 Phe-tRNA(Phe) + 10 Pro-tRNA(Pro) + 15 Ser-tRNA(Ser) + 16 Thr-tRNA(Thr) + 3 Trp-tRNA(Trp) + 7 Tyr-tRNA(Tyr) + 13 Val-tRNA(Val) → 938 H+ + 938 phosphate + 469 ADP + 469 GDP + 24 tRNA(Ala) + 13 tRNA(Arg) + 8 tRNA(Asn) + 10 tRNA(Asp) + 3 tRNA(Cys) + 10 tRNA(Gln) + 15 tRNA(Glu) + 13 tRNA(Gly) + 12 tRNA(His) + 15 tRNA(Ile) + 21 tRNA(Leu) + 13 tRNA(Lys) + 5 tRNA(Met) + 8 tRNA(Phe) + 10 tRNA(Pro) + 15 tRNA(Ser) + 16 tRNA(Thr) + 3 tRNA(Trp) + 7 tRNA(Tyr) + 13 tRNA(Val) + YOR125C_peptide  (cytoplasm)

19018. r_YOR126C_peptide_translation
   958 H2O + 479 ATP + 479 GTP + 17 Ala-tRNA(Ala) + 9 Arg-tRNA(Arg) + 11 Asn-tRNA(Asn) + 16 Asp-tRNA(Asp) + Cys-tRNA(Cys) + 10 Gln-tRNA(Gln) + 18 Glu-tRNA(Glu) + 16 Gly-tRNA(Gly) + 5 His-tRNA(His) + 18 Ile-tRNA(Ile) + 23 Leu-tRNA(Leu) + 19 Lys-tRNA(Lys) + 8 Met-tRNA(Met) + 14 Phe-tRNA(Phe) + 10 Pro-tRNA(Pro) + 12 Ser-tRNA(Ser) + 8 Thr-tRNA(Thr) + 4 Trp-tRNA(Trp) + 11 Tyr-tRNA(Tyr) + 9 Val-tRNA(Val) → 958 H+ + 958 phosphate + 479 ADP + 479 GDP + 17 tRNA(Ala) + 9 tRNA(Arg) + 11 tRNA(Asn) + 16 tRNA(Asp) + tRNA(Cys) + 10 tRNA(Gln) + 18 tRNA(Glu) + 16 tRNA(Gly) + 5 tRNA(His) + 18 tRNA(Ile) + 23 tRNA(Leu) + 19 tRNA(Lys) + 8 tRNA(Met) + 14 tRNA(Phe) + 10 tRNA(Pro) + 12 tRNA(Ser) + 8 tRNA(Thr) + 4 tRNA(Trp) + 11 tRNA(Tyr) + 9 tRNA(Val) + YOR126C_peptide  (cytoplasm)

19019. r_YOR128C_peptide_translation
   2290 H2O + 1145 ATP + 1145 GTP + 48 Ala-tRNA(Ala) + 22 Arg-tRNA(Arg) + 27 Asn-tRNA(Asn) + 25 Asp-tRNA(Asp) + 9 Cys-tRNA(Cys) + 15 Gln-tRNA(Gln) + 37 Glu-tRNA(Glu) + 36 Gly-tRNA(Gly) + 14 His-tRNA(His) + 44 Ile-tRNA(Ile) + 56 Leu-tRNA(Leu) + 39 Lys-tRNA(Lys) + 17 Met-tRNA(Met) + 15 Phe-tRNA(Phe) + 32 Pro-tRNA(Pro) + 39 Ser-tRNA(Ser) + 31 Thr-tRNA(Thr) + Trp-tRNA(Trp) + 16 Tyr-tRNA(Tyr) + 49 Val-tRNA(Val) → 2290 H+ + 2290 phosphate + 1145 ADP + 1145 GDP + 48 tRNA(Ala) + 22 tRNA(Arg) + 27 tRNA(Asn) + 25 tRNA(Asp) + 9 tRNA(Cys) + 15 tRNA(Gln) + 37 tRNA(Glu) + 36 tRNA(Gly) + 14 tRNA(His) + 44 tRNA(Ile) + 56 tRNA(Leu) + 39 tRNA(Lys) + 17 tRNA(Met) + 15 tRNA(Phe) + 32 tRNA(Pro) + 39 tRNA(Ser) + 31 tRNA(Thr) + tRNA(Trp) + 16 tRNA(Tyr) + 49 tRNA(Val) + YOR128C_peptide  (cytoplasm)

19020. r_YOR130C_peptide_translation
   1174 H2O + 587 ATP + 587 GTP + 27 Ala-tRNA(Ala) + 8 Arg-tRNA(Arg) + 10 Asn-tRNA(Asn) + 8 Asp-tRNA(Asp) + 6 Cys-tRNA(Cys) + 11 Gln-tRNA(Gln) + 14 Glu-tRNA(Glu) + 27 Gly-tRNA(Gly) + 4 His-tRNA(His) + 23 Ile-tRNA(Ile) + 28 Leu-tRNA(Leu) + 24 Lys-tRNA(Lys) + 3 Met-tRNA(Met) + 19 Phe-tRNA(Phe) + 9 Pro-tRNA(Pro) + 23 Ser-tRNA(Ser) + 19 Thr-tRNA(Thr) + 4 Trp-tRNA(Trp) + 5 Tyr-tRNA(Tyr) + 21 Val-tRNA(Val) → 1174 H+ + 1174 phosphate + 587 ADP + 587 GDP + 27 tRNA(Ala) + 8 tRNA(Arg) + 10 tRNA(Asn) + 8 tRNA(Asp) + 6 tRNA(Cys) + 11 tRNA(Gln) + 14 tRNA(Glu) + 27 tRNA(Gly) + 4 tRNA(His) + 23 tRNA(Ile) + 28 tRNA(Leu) + 24 tRNA(Lys) + 3 tRNA(Met) + 19 tRNA(Phe) + 9 tRNA(Pro) + 23 tRNA(Ser) + 19 tRNA(Thr) + 4 tRNA(Trp) + 5 tRNA(Tyr) + 21 tRNA(Val) + YOR130C_peptide  (cytoplasm)

19021. r_YOR136W_peptide_translation
   1482 H2O + 741 ATP + 741 GTP + 29 Ala-tRNA(Ala) + 18 Arg-tRNA(Arg) + 21 Asn-tRNA(Asn) + 15 Asp-tRNA(Asp) + 3 Cys-tRNA(Cys) + 7 Gln-tRNA(Gln) + 19 Glu-tRNA(Glu) + 28 Gly-tRNA(Gly) + 7 His-tRNA(His) + 29 Ile-tRNA(Ile) + 34 Leu-tRNA(Leu) + 20 Lys-tRNA(Lys) + 5 Met-tRNA(Met) + 13 Phe-tRNA(Phe) + 20 Pro-tRNA(Pro) + 33 Ser-tRNA(Ser) + 30 Thr-tRNA(Thr) + Trp-tRNA(Trp) + 9 Tyr-tRNA(Tyr) + 29 Val-tRNA(Val) → 1482 H+ + 1482 phosphate + 741 ADP + 741 GDP + 29 tRNA(Ala) + 18 tRNA(Arg) + 21 tRNA(Asn) + 15 tRNA(Asp) + 3 tRNA(Cys) + 7 tRNA(Gln) + 19 tRNA(Glu) + 28 tRNA(Gly) + 7 tRNA(His) + 29 tRNA(Ile) + 34 tRNA(Leu) + 20 tRNA(Lys) + 5 tRNA(Met) + 13 tRNA(Phe) + 20 tRNA(Pro) + 33 tRNA(Ser) + 30 tRNA(Thr) + tRNA(Trp) + 9 tRNA(Tyr) + 29 tRNA(Val) + YOR136W_peptide  (cytoplasm)

19022. r_YOR142W_peptide_translation
   1322 H2O + 661 ATP + 661 GTP + 32 Ala-tRNA(Ala) + 9 Arg-tRNA(Arg) + 6 Asn-tRNA(Asn) + 13 Asp-tRNA(Asp) + 3 Cys-tRNA(Cys) + 18 Gln-tRNA(Gln) + 19 Glu-tRNA(Glu) + 35 Gly-tRNA(Gly) + 6 His-tRNA(His) + 30 Ile-tRNA(Ile) + 22 Leu-tRNA(Leu) + 26 Lys-tRNA(Lys) + 9 Met-tRNA(Met) + 15 Phe-tRNA(Phe) + 18 Pro-tRNA(Pro) + 19 Ser-tRNA(Ser) + 24 Thr-tRNA(Thr) + 6 Tyr-tRNA(Tyr) + 20 Val-tRNA(Val) → 1322 H+ + 1322 phosphate + 661 ADP + 661 GDP + 32 tRNA(Ala) + 9 tRNA(Arg) + 6 tRNA(Asn) + 13 tRNA(Asp) + 3 tRNA(Cys) + 18 tRNA(Gln) + 19 tRNA(Glu) + 35 tRNA(Gly) + 6 tRNA(His) + 30 tRNA(Ile) + 22 tRNA(Leu) + 26 tRNA(Lys) + 9 tRNA(Met) + 15 tRNA(Phe) + 18 tRNA(Pro) + 19 tRNA(Ser) + 24 tRNA(Thr) + 6 tRNA(Tyr) + 20 tRNA(Val) + YOR142W_peptide  (cytoplasm)

19023. r_YOR143C_peptide_translation
   1282 H2O + 641 ATP + 641 GTP + 6 Ala-tRNA(Ala) + 12 Arg-tRNA(Arg) + 24 Asn-tRNA(Asn) + 23 Asp-tRNA(Asp) + 8 Cys-tRNA(Cys) + 7 Gln-tRNA(Gln) + 18 Glu-tRNA(Glu) + 16 Gly-tRNA(Gly) + 6 His-tRNA(His) + 32 Ile-tRNA(Ile) + 38 Leu-tRNA(Leu) + 25 Lys-tRNA(Lys) + 5 Met-tRNA(Met) + 13 Phe-tRNA(Phe) + 11 Pro-tRNA(Pro) + 20 Ser-tRNA(Ser) + 24 Thr-tRNA(Thr) + 3 Trp-tRNA(Trp) + 14 Tyr-tRNA(Tyr) + 15 Val-tRNA(Val) → 1282 H+ + 1282 phosphate + 641 ADP + 641 GDP + 6 tRNA(Ala) + 12 tRNA(Arg) + 24 tRNA(Asn) + 23 tRNA(Asp) + 8 tRNA(Cys) + 7 tRNA(Gln) + 18 tRNA(Glu) + 16 tRNA(Gly) + 6 tRNA(His) + 32 tRNA(Ile) + 38 tRNA(Leu) + 25 tRNA(Lys) + 5 tRNA(Met) + 13 tRNA(Phe) + 11 tRNA(Pro) + 20 tRNA(Ser) + 24 tRNA(Thr) + 3 tRNA(Trp) + 14 tRNA(Tyr) + 15 tRNA(Val) + YOR143C_peptide  (cytoplasm)

19024. r_YOR149C_peptide_translation
   2070 H2O + 1035 ATP + 1035 GTP + 13 Ala-tRNA(Ala) + 16 Arg-tRNA(Arg) + 30 Asn-tRNA(Asn) + 16 Asp-tRNA(Asp) + 6 Cys-tRNA(Cys) + 17 Gln-tRNA(Gln) + 16 Glu-tRNA(Glu) + 24 Gly-tRNA(Gly) + 16 His-tRNA(His) + 42 Ile-tRNA(Ile) + 82 Leu-tRNA(Leu) + 26 Lys-tRNA(Lys) + 16 Met-tRNA(Met) + 39 Phe-tRNA(Phe) + 24 Pro-tRNA(Pro) + 36 Ser-tRNA(Ser) + 34 Thr-tRNA(Thr) + 11 Trp-tRNA(Trp) + 23 Tyr-tRNA(Tyr) + 30 Val-tRNA(Val) → 2070 H+ + 2070 phosphate + 1035 ADP + 1035 GDP + 13 tRNA(Ala) + 16 tRNA(Arg) + 30 tRNA(Asn) + 16 tRNA(Asp) + 6 tRNA(Cys) + 17 tRNA(Gln) + 16 tRNA(Glu) + 24 tRNA(Gly) + 16 tRNA(His) + 42 tRNA(Ile) + 82 tRNA(Leu) + 26 tRNA(Lys) + 16 tRNA(Met) + 39 tRNA(Phe) + 24 tRNA(Pro) + 36 tRNA(Ser) + 34 tRNA(Thr) + 11 tRNA(Trp) + 23 tRNA(Tyr) + 30 tRNA(Val) + YOR149C_peptide  (cytoplasm)

19025. r_YOR155C_peptide_translation
   1806 H2O + 903 ATP + 903 GTP + 24 Ala-tRNA(Ala) + 31 Arg-tRNA(Arg) + 19 Asn-tRNA(Asn) + 33 Asp-tRNA(Asp) + 4 Cys-tRNA(Cys) + 21 Gln-tRNA(Gln) + 34 Glu-tRNA(Glu) + 28 Gly-tRNA(Gly) + 10 His-tRNA(His) + 29 Ile-tRNA(Ile) + 49 Leu-tRNA(Leu) + 21 Lys-tRNA(Lys) + 6 Met-tRNA(Met) + 21 Phe-tRNA(Phe) + 18 Pro-tRNA(Pro) + 34 Ser-tRNA(Ser) + 20 Thr-tRNA(Thr) + 6 Trp-tRNA(Trp) + 15 Tyr-tRNA(Tyr) + 28 Val-tRNA(Val) → 1806 H+ + 1806 phosphate + 903 ADP + 903 GDP + 24 tRNA(Ala) + 31 tRNA(Arg) + 19 tRNA(Asn) + 33 tRNA(Asp) + 4 tRNA(Cys) + 21 tRNA(Gln) + 34 tRNA(Glu) + 28 tRNA(Gly) + 10 tRNA(His) + 29 tRNA(Ile) + 49 tRNA(Leu) + 21 tRNA(Lys) + 6 tRNA(Met) + 21 tRNA(Phe) + 18 tRNA(Pro) + 34 tRNA(Ser) + 20 tRNA(Thr) + 6 tRNA(Trp) + 15 tRNA(Tyr) + 28 tRNA(Val) + YOR155C_peptide  (cytoplasm)

19026. r_YOR161C_peptide_translation
   2162 H2O + 1081 ATP + 1081 GTP + 47 Ala-tRNA(Ala) + 21 Arg-tRNA(Arg) + 27 Asn-tRNA(Asn) + 19 Asp-tRNA(Asp) + 12 Cys-tRNA(Cys) + 15 Gln-tRNA(Gln) + 12 Glu-tRNA(Glu) + 39 Gly-tRNA(Gly) + 10 His-tRNA(His) + 41 Ile-tRNA(Ile) + 46 Leu-tRNA(Leu) + 16 Lys-tRNA(Lys) + 18 Met-tRNA(Met) + 43 Phe-tRNA(Phe) + 25 Pro-tRNA(Pro) + 45 Ser-tRNA(Ser) + 25 Thr-tRNA(Thr) + 11 Trp-tRNA(Trp) + 30 Tyr-tRNA(Tyr) + 38 Val-tRNA(Val) → 2162 H+ + 2162 phosphate + 1081 ADP + 1081 GDP + 47 tRNA(Ala) + 21 tRNA(Arg) + 27 tRNA(Asn) + 19 tRNA(Asp) + 12 tRNA(Cys) + 15 tRNA(Gln) + 12 tRNA(Glu) + 39 tRNA(Gly) + 10 tRNA(His) + 41 tRNA(Ile) + 46 tRNA(Leu) + 16 tRNA(Lys) + 18 tRNA(Met) + 43 tRNA(Phe) + 25 tRNA(Pro) + 45 tRNA(Ser) + 25 tRNA(Thr) + 11 tRNA(Trp) + 30 tRNA(Tyr) + 38 tRNA(Val) + YOR161C_peptide  (cytoplasm)

19027. r_YOR163W_peptide_translation
   758 H2O + 379 ATP + 379 GTP + 13 Ala-tRNA(Ala) + 13 Arg-tRNA(Arg) + 9 Asn-tRNA(Asn) + 11 Asp-tRNA(Asp) + 4 Cys-tRNA(Cys) + 5 Gln-tRNA(Gln) + 20 Glu-tRNA(Glu) + 10 Gly-tRNA(Gly) + 6 His-tRNA(His) + 10 Ile-tRNA(Ile) + 12 Leu-tRNA(Leu) + 20 Lys-tRNA(Lys) + 4 Met-tRNA(Met) + 4 Phe-tRNA(Phe) + 11 Pro-tRNA(Pro) + 8 Ser-tRNA(Ser) + 11 Thr-tRNA(Thr) + 3 Trp-tRNA(Trp) + 5 Tyr-tRNA(Tyr) + 10 Val-tRNA(Val) → 758 H+ + 758 phosphate + 379 ADP + 379 GDP + 13 tRNA(Ala) + 13 tRNA(Arg) + 9 tRNA(Asn) + 11 tRNA(Asp) + 4 tRNA(Cys) + 5 tRNA(Gln) + 20 tRNA(Glu) + 10 tRNA(Gly) + 6 tRNA(His) + 10 tRNA(Ile) + 12 tRNA(Leu) + 20 tRNA(Lys) + 4 tRNA(Met) + 4 tRNA(Phe) + 11 tRNA(Pro) + 8 tRNA(Ser) + 11 tRNA(Thr) + 3 tRNA(Trp) + 5 tRNA(Tyr) + 10 tRNA(Val) + YOR163W_peptide  (cytoplasm)

19028. r_YOR168W_peptide_translation
   3242 H2O + 1621 ATP + 1621 GTP + 30 Ala-tRNA(Ala) + 45 Arg-tRNA(Arg) + 43 Asn-tRNA(Asn) + 47 Asp-tRNA(Asp) + 8 Cys-tRNA(Cys) + 22 Gln-tRNA(Gln) + 69 Glu-tRNA(Glu) + 44 Gly-tRNA(Gly) + 16 His-tRNA(His) + 42 Ile-tRNA(Ile) + 58 Leu-tRNA(Leu) + 78 Lys-tRNA(Lys) + 16 Met-tRNA(Met) + 36 Phe-tRNA(Phe) + 42 Pro-tRNA(Pro) + 58 Ser-tRNA(Ser) + 48 Thr-tRNA(Thr) + 10 Trp-tRNA(Trp) + 35 Tyr-tRNA(Tyr) + 63 Val-tRNA(Val) → 3242 H+ + 3242 phosphate + 1621 ADP + 1621 GDP + 30 tRNA(Ala) + 45 tRNA(Arg) + 43 tRNA(Asn) + 47 tRNA(Asp) + 8 tRNA(Cys) + 22 tRNA(Gln) + 69 tRNA(Glu) + 44 tRNA(Gly) + 16 tRNA(His) + 42 tRNA(Ile) + 58 tRNA(Leu) + 78 tRNA(Lys) + 16 tRNA(Met) + 36 tRNA(Phe) + 42 tRNA(Pro) + 58 tRNA(Ser) + 48 tRNA(Thr) + 10 tRNA(Trp) + 35 tRNA(Tyr) + 63 tRNA(Val) + YOR168W_peptide  (cytoplasm)

19029. r_YOR171C_peptide_translation
   2502 H2O + 1251 ATP + 1251 GTP + 28 Ala-tRNA(Ala) + 21 Arg-tRNA(Arg) + 43 Asn-tRNA(Asn) + 42 Asp-tRNA(Asp) + 12 Cys-tRNA(Cys) + 15 Gln-tRNA(Gln) + 38 Glu-tRNA(Glu) + 33 Gly-tRNA(Gly) + 12 His-tRNA(His) + 44 Ile-tRNA(Ile) + 61 Leu-tRNA(Leu) + 52 Lys-tRNA(Lys) + 14 Met-tRNA(Met) + 24 Phe-tRNA(Phe) + 37 Pro-tRNA(Pro) + 60 Ser-tRNA(Ser) + 34 Thr-tRNA(Thr) + 5 Trp-tRNA(Trp) + 17 Tyr-tRNA(Tyr) + 33 Val-tRNA(Val) → 2502 H+ + 2502 phosphate + 1251 ADP + 1251 GDP + 28 tRNA(Ala) + 21 tRNA(Arg) + 43 tRNA(Asn) + 42 tRNA(Asp) + 12 tRNA(Cys) + 15 tRNA(Gln) + 38 tRNA(Glu) + 33 tRNA(Gly) + 12 tRNA(His) + 44 tRNA(Ile) + 61 tRNA(Leu) + 52 tRNA(Lys) + 14 tRNA(Met) + 24 tRNA(Phe) + 37 tRNA(Pro) + 60 tRNA(Ser) + 34 tRNA(Thr) + 5 tRNA(Trp) + 17 tRNA(Tyr) + 33 tRNA(Val) + YOR171C_peptide  (cytoplasm)

19030. r_YOR175C_peptide_translation
   2482 H2O + 1241 ATP + 1241 GTP + 31 Ala-tRNA(Ala) + 33 Arg-tRNA(Arg) + 23 Asn-tRNA(Asn) + 23 Asp-tRNA(Asp) + 9 Cys-tRNA(Cys) + 15 Gln-tRNA(Gln) + 35 Glu-tRNA(Glu) + 38 Gly-tRNA(Gly) + 14 His-tRNA(His) + 42 Ile-tRNA(Ile) + 58 Leu-tRNA(Leu) + 54 Lys-tRNA(Lys) + 20 Met-tRNA(Met) + 50 Phe-tRNA(Phe) + 27 Pro-tRNA(Pro) + 44 Ser-tRNA(Ser) + 34 Thr-tRNA(Thr) + 14 Trp-tRNA(Trp) + 31 Tyr-tRNA(Tyr) + 25 Val-tRNA(Val) → 2482 H+ + 2482 phosphate + 1241 ADP + 1241 GDP + 31 tRNA(Ala) + 33 tRNA(Arg) + 23 tRNA(Asn) + 23 tRNA(Asp) + 9 tRNA(Cys) + 15 tRNA(Gln) + 35 tRNA(Glu) + 38 tRNA(Gly) + 14 tRNA(His) + 42 tRNA(Ile) + 58 tRNA(Leu) + 54 tRNA(Lys) + 20 tRNA(Met) + 50 tRNA(Phe) + 27 tRNA(Pro) + 44 tRNA(Ser) + 34 tRNA(Thr) + 14 tRNA(Trp) + 31 tRNA(Tyr) + 25 tRNA(Val) + YOR175C_peptide  (cytoplasm)

19031. r_YOR176W_peptide_translation
   1578 H2O + 789 ATP + 789 GTP + 25 Ala-tRNA(Ala) + 16 Arg-tRNA(Arg) + 16 Asn-tRNA(Asn) + 18 Asp-tRNA(Asp) + 3 Cys-tRNA(Cys) + 21 Gln-tRNA(Gln) + 23 Glu-tRNA(Glu) + 21 Gly-tRNA(Gly) + 7 His-tRNA(His) + 25 Ile-tRNA(Ile) + 33 Leu-tRNA(Leu) + 33 Lys-tRNA(Lys) + 10 Met-tRNA(Met) + 20 Phe-tRNA(Phe) + 22 Pro-tRNA(Pro) + 32 Ser-tRNA(Ser) + 25 Thr-tRNA(Thr) + 6 Trp-tRNA(Trp) + 16 Tyr-tRNA(Tyr) + 22 Val-tRNA(Val) → 1578 H+ + 1578 phosphate + 789 ADP + 789 GDP + 25 tRNA(Ala) + 16 tRNA(Arg) + 16 tRNA(Asn) + 18 tRNA(Asp) + 3 tRNA(Cys) + 21 tRNA(Gln) + 23 tRNA(Glu) + 21 tRNA(Gly) + 7 tRNA(His) + 25 tRNA(Ile) + 33 tRNA(Leu) + 33 tRNA(Lys) + 10 tRNA(Met) + 20 tRNA(Phe) + 22 tRNA(Pro) + 32 tRNA(Ser) + 25 tRNA(Thr) + 6 tRNA(Trp) + 16 tRNA(Tyr) + 22 tRNA(Val) + YOR176W_peptide  (cytoplasm)

19032. r_YOR180C_peptide_translation
   1090 H2O + 545 ATP + 545 GTP + 15 Ala-tRNA(Ala) + 4 Arg-tRNA(Arg) + 18 Asn-tRNA(Asn) + 9 Asp-tRNA(Asp) + 4 Cys-tRNA(Cys) + 10 Gln-tRNA(Gln) + 14 Glu-tRNA(Glu) + 16 Gly-tRNA(Gly) + 7 His-tRNA(His) + 18 Ile-tRNA(Ile) + 33 Leu-tRNA(Leu) + 23 Lys-tRNA(Lys) + 6 Met-tRNA(Met) + 19 Phe-tRNA(Phe) + 9 Pro-tRNA(Pro) + 25 Ser-tRNA(Ser) + 14 Thr-tRNA(Thr) + Trp-tRNA(Trp) + 6 Tyr-tRNA(Tyr) + 21 Val-tRNA(Val) → 1090 H+ + 1090 phosphate + 545 ADP + 545 GDP + 15 tRNA(Ala) + 4 tRNA(Arg) + 18 tRNA(Asn) + 9 tRNA(Asp) + 4 tRNA(Cys) + 10 tRNA(Gln) + 14 tRNA(Glu) + 16 tRNA(Gly) + 7 tRNA(His) + 18 tRNA(Ile) + 33 tRNA(Leu) + 23 tRNA(Lys) + 6 tRNA(Met) + 19 tRNA(Phe) + 9 tRNA(Pro) + 25 tRNA(Ser) + 14 tRNA(Thr) + tRNA(Trp) + 6 tRNA(Tyr) + 21 tRNA(Val) + YOR180C_peptide  (cytoplasm)

19033. r_YOR184W_peptide_translation
   1586 H2O + 793 ATP + 793 GTP + 35 Ala-tRNA(Ala) + 8 Arg-tRNA(Arg) + 22 Asn-tRNA(Asn) + 22 Asp-tRNA(Asp) + 3 Cys-tRNA(Cys) + 13 Gln-tRNA(Gln) + 27 Glu-tRNA(Glu) + 30 Gly-tRNA(Gly) + 12 His-tRNA(His) + 29 Ile-tRNA(Ile) + 35 Leu-tRNA(Leu) + 35 Lys-tRNA(Lys) + 6 Met-tRNA(Met) + 17 Phe-tRNA(Phe) + 17 Pro-tRNA(Pro) + 24 Ser-tRNA(Ser) + 16 Thr-tRNA(Thr) + 3 Trp-tRNA(Trp) + 13 Tyr-tRNA(Tyr) + 29 Val-tRNA(Val) → 1586 H+ + 1586 phosphate + 793 ADP + 793 GDP + 35 tRNA(Ala) + 8 tRNA(Arg) + 22 tRNA(Asn) + 22 tRNA(Asp) + 3 tRNA(Cys) + 13 tRNA(Gln) + 27 tRNA(Glu) + 30 tRNA(Gly) + 12 tRNA(His) + 29 tRNA(Ile) + 35 tRNA(Leu) + 35 tRNA(Lys) + 6 tRNA(Met) + 17 tRNA(Phe) + 17 tRNA(Pro) + 24 tRNA(Ser) + 16 tRNA(Thr) + 3 tRNA(Trp) + 13 tRNA(Tyr) + 29 tRNA(Val) + YOR184W_peptide  (cytoplasm)

19034. r_YOR190W_peptide_translation
   1786 H2O + 893 ATP + 893 GTP + 25 Ala-tRNA(Ala) + 16 Arg-tRNA(Arg) + 32 Asn-tRNA(Asn) + 28 Asp-tRNA(Asp) + 7 Cys-tRNA(Cys) + 15 Gln-tRNA(Gln) + 32 Glu-tRNA(Glu) + 25 Gly-tRNA(Gly) + 13 His-tRNA(His) + 33 Ile-tRNA(Ile) + 39 Leu-tRNA(Leu) + 31 Lys-tRNA(Lys) + 7 Met-tRNA(Met) + 20 Phe-tRNA(Phe) + 15 Pro-tRNA(Pro) + 24 Ser-tRNA(Ser) + 24 Thr-tRNA(Thr) + 14 Trp-tRNA(Trp) + 26 Tyr-tRNA(Tyr) + 20 Val-tRNA(Val) → 1786 H+ + 1786 phosphate + 893 ADP + 893 GDP + 25 tRNA(Ala) + 16 tRNA(Arg) + 32 tRNA(Asn) + 28 tRNA(Asp) + 7 tRNA(Cys) + 15 tRNA(Gln) + 32 tRNA(Glu) + 25 tRNA(Gly) + 13 tRNA(His) + 33 tRNA(Ile) + 39 tRNA(Leu) + 31 tRNA(Lys) + 7 tRNA(Met) + 20 tRNA(Phe) + 15 tRNA(Pro) + 24 tRNA(Ser) + 24 tRNA(Thr) + 14 tRNA(Trp) + 26 tRNA(Tyr) + 20 tRNA(Val) + YOR190W_peptide  (cytoplasm)

19035. r_YOR192C_peptide_translation
   2402 H2O + 1201 ATP + 1201 GTP + 41 Ala-tRNA(Ala) + 15 Arg-tRNA(Arg) + 27 Asn-tRNA(Asn) + 20 Asp-tRNA(Asp) + 16 Cys-tRNA(Cys) + 9 Gln-tRNA(Gln) + 22 Glu-tRNA(Glu) + 48 Gly-tRNA(Gly) + 11 His-tRNA(His) + 48 Ile-tRNA(Ile) + 46 Leu-tRNA(Leu) + 26 Lys-tRNA(Lys) + 19 Met-tRNA(Met) + 48 Phe-tRNA(Phe) + 19 Pro-tRNA(Pro) + 57 Ser-tRNA(Ser) + 41 Thr-tRNA(Thr) + 20 Trp-tRNA(Trp) + 30 Tyr-tRNA(Tyr) + 37 Val-tRNA(Val) → 2402 H+ + 2402 phosphate + 1201 ADP + 1201 GDP + 41 tRNA(Ala) + 15 tRNA(Arg) + 27 tRNA(Asn) + 20 tRNA(Asp) + 16 tRNA(Cys) + 9 tRNA(Gln) + 22 tRNA(Glu) + 48 tRNA(Gly) + 11 tRNA(His) + 48 tRNA(Ile) + 46 tRNA(Leu) + 26 tRNA(Lys) + 19 tRNA(Met) + 48 tRNA(Phe) + 19 tRNA(Pro) + 57 tRNA(Ser) + 41 tRNA(Thr) + 20 tRNA(Trp) + 30 tRNA(Tyr) + 37 tRNA(Val) + YOR192C_peptide  (cytoplasm)

19036. r_YOR196C_peptide_translation
   1662 H2O + 831 ATP + 831 GTP + 26 Ala-tRNA(Ala) + 33 Arg-tRNA(Arg) + 19 Asn-tRNA(Asn) + 22 Asp-tRNA(Asp) + 10 Cys-tRNA(Cys) + 9 Gln-tRNA(Gln) + 26 Glu-tRNA(Glu) + 30 Gly-tRNA(Gly) + 5 His-tRNA(His) + 16 Ile-tRNA(Ile) + 35 Leu-tRNA(Leu) + 36 Lys-tRNA(Lys) + 12 Met-tRNA(Met) + 10 Phe-tRNA(Phe) + 18 Pro-tRNA(Pro) + 26 Ser-tRNA(Ser) + 36 Thr-tRNA(Thr) + 5 Trp-tRNA(Trp) + 10 Tyr-tRNA(Tyr) + 31 Val-tRNA(Val) → 1662 H+ + 1662 phosphate + 831 ADP + 831 GDP + 26 tRNA(Ala) + 33 tRNA(Arg) + 19 tRNA(Asn) + 22 tRNA(Asp) + 10 tRNA(Cys) + 9 tRNA(Gln) + 26 tRNA(Glu) + 30 tRNA(Gly) + 5 tRNA(His) + 16 tRNA(Ile) + 35 tRNA(Leu) + 36 tRNA(Lys) + 12 tRNA(Met) + 10 tRNA(Phe) + 18 tRNA(Pro) + 26 tRNA(Ser) + 36 tRNA(Thr) + 5 tRNA(Trp) + 10 tRNA(Tyr) + 31 tRNA(Val) + YOR196C_peptide  (cytoplasm)

19037. r_YOR202W_peptide_translation
   886 H2O + 443 ATP + 443 GTP + 24 Ala-tRNA(Ala) + 10 Arg-tRNA(Arg) + 6 Asn-tRNA(Asn) + 11 Asp-tRNA(Asp) + 4 Cys-tRNA(Cys) + 7 Gln-tRNA(Gln) + 18 Glu-tRNA(Glu) + 17 Gly-tRNA(Gly) + 12 His-tRNA(His) + 16 Ile-tRNA(Ile) + 20 Leu-tRNA(Leu) + 12 Lys-tRNA(Lys) + 5 Met-tRNA(Met) + 8 Phe-tRNA(Phe) + 7 Pro-tRNA(Pro) + 15 Ser-tRNA(Ser) + 11 Thr-tRNA(Thr) + Trp-tRNA(Trp) + Tyr-tRNA(Tyr) + 16 Val-tRNA(Val) → 886 H+ + 886 phosphate + 443 ADP + 443 GDP + 24 tRNA(Ala) + 10 tRNA(Arg) + 6 tRNA(Asn) + 11 tRNA(Asp) + 4 tRNA(Cys) + 7 tRNA(Gln) + 18 tRNA(Glu) + 17 tRNA(Gly) + 12 tRNA(His) + 16 tRNA(Ile) + 20 tRNA(Leu) + 12 tRNA(Lys) + 5 tRNA(Met) + 8 tRNA(Phe) + 7 tRNA(Pro) + 15 tRNA(Ser) + 11 tRNA(Thr) + tRNA(Trp) + tRNA(Tyr) + 16 tRNA(Val) + YOR202W_peptide  (cytoplasm)

19038. r_YOR209C_peptide_translation
   1722 H2O + 861 ATP + 861 GTP + 25 Ala-tRNA(Ala) + 14 Arg-tRNA(Arg) + 26 Asn-tRNA(Asn) + 24 Asp-tRNA(Asp) + 2 Cys-tRNA(Cys) + 10 Gln-tRNA(Gln) + 32 Glu-tRNA(Glu) + 24 Gly-tRNA(Gly) + 11 His-tRNA(His) + 30 Ile-tRNA(Ile) + 36 Leu-tRNA(Leu) + 39 Lys-tRNA(Lys) + 10 Met-tRNA(Met) + 20 Phe-tRNA(Phe) + 16 Pro-tRNA(Pro) + 34 Ser-tRNA(Ser) + 27 Thr-tRNA(Thr) + 7 Trp-tRNA(Trp) + 22 Tyr-tRNA(Tyr) + 21 Val-tRNA(Val) → 1722 H+ + 1722 phosphate + 861 ADP + 861 GDP + 25 tRNA(Ala) + 14 tRNA(Arg) + 26 tRNA(Asn) + 24 tRNA(Asp) + 2 tRNA(Cys) + 10 tRNA(Gln) + 32 tRNA(Glu) + 24 tRNA(Gly) + 11 tRNA(His) + 30 tRNA(Ile) + 36 tRNA(Leu) + 39 tRNA(Lys) + 10 tRNA(Met) + 20 tRNA(Phe) + 16 tRNA(Pro) + 34 tRNA(Ser) + 27 tRNA(Thr) + 7 tRNA(Trp) + 22 tRNA(Tyr) + 21 tRNA(Val) + YOR209C_peptide  (cytoplasm)

19039. r_YOR221C_peptide_translation
   1446 H2O + 723 ATP + 723 GTP + 15 Ala-tRNA(Ala) + 14 Arg-tRNA(Arg) + 32 Asn-tRNA(Asn) + 20 Asp-tRNA(Asp) + 8 Cys-tRNA(Cys) + 17 Gln-tRNA(Gln) + 16 Glu-tRNA(Glu) + 12 Gly-tRNA(Gly) + 8 His-tRNA(His) + 28 Ile-tRNA(Ile) + 41 Leu-tRNA(Leu) + 20 Lys-tRNA(Lys) + 7 Met-tRNA(Met) + 13 Phe-tRNA(Phe) + 19 Pro-tRNA(Pro) + 35 Ser-tRNA(Ser) + 23 Thr-tRNA(Thr) + 2 Trp-tRNA(Trp) + 14 Tyr-tRNA(Tyr) + 17 Val-tRNA(Val) → 1446 H+ + 1446 phosphate + 723 ADP + 723 GDP + 15 tRNA(Ala) + 14 tRNA(Arg) + 32 tRNA(Asn) + 20 tRNA(Asp) + 8 tRNA(Cys) + 17 tRNA(Gln) + 16 tRNA(Glu) + 12 tRNA(Gly) + 8 tRNA(His) + 28 tRNA(Ile) + 41 tRNA(Leu) + 20 tRNA(Lys) + 7 tRNA(Met) + 13 tRNA(Phe) + 19 tRNA(Pro) + 35 tRNA(Ser) + 23 tRNA(Thr) + 2 tRNA(Trp) + 14 tRNA(Tyr) + 17 tRNA(Val) + YOR221C_peptide  (cytoplasm)

19040. r_YOR222W_peptide_translation
   1234 H2O + 617 ATP + 617 GTP + 23 Ala-tRNA(Ala) + 14 Arg-tRNA(Arg) + 14 Asn-tRNA(Asn) + 10 Asp-tRNA(Asp) + 5 Cys-tRNA(Cys) + 10 Gln-tRNA(Gln) + 12 Glu-tRNA(Glu) + 26 Gly-tRNA(Gly) + His-tRNA(His) + 20 Ile-tRNA(Ile) + 23 Leu-tRNA(Leu) + 27 Lys-tRNA(Lys) + 15 Met-tRNA(Met) + 15 Phe-tRNA(Phe) + 13 Pro-tRNA(Pro) + 20 Ser-tRNA(Ser) + 18 Thr-tRNA(Thr) + 3 Trp-tRNA(Trp) + 13 Tyr-tRNA(Tyr) + 26 Val-tRNA(Val) → 1234 H+ + 1234 phosphate + 617 ADP + 617 GDP + 23 tRNA(Ala) + 14 tRNA(Arg) + 14 tRNA(Asn) + 10 tRNA(Asp) + 5 tRNA(Cys) + 10 tRNA(Gln) + 12 tRNA(Glu) + 26 tRNA(Gly) + tRNA(His) + 20 tRNA(Ile) + 23 tRNA(Leu) + 27 tRNA(Lys) + 15 tRNA(Met) + 15 tRNA(Phe) + 13 tRNA(Pro) + 20 tRNA(Ser) + 18 tRNA(Thr) + 3 tRNA(Trp) + 13 tRNA(Tyr) + 26 tRNA(Val) + YOR222W_peptide  (cytoplasm)

19041. r_YOR226C_peptide_translation
   630 H2O + 315 ATP + 315 GTP + 16 Ala-tRNA(Ala) + 6 Arg-tRNA(Arg) + 8 Asn-tRNA(Asn) + 7 Asp-tRNA(Asp) + 3 Cys-tRNA(Cys) + 2 Gln-tRNA(Gln) + 6 Glu-tRNA(Glu) + 10 Gly-tRNA(Gly) + 6 His-tRNA(His) + 12 Ile-tRNA(Ile) + 12 Leu-tRNA(Leu) + 16 Lys-tRNA(Lys) + 6 Met-tRNA(Met) + 4 Phe-tRNA(Phe) + 8 Pro-tRNA(Pro) + 12 Ser-tRNA(Ser) + 8 Thr-tRNA(Thr) + 4 Tyr-tRNA(Tyr) + 11 Val-tRNA(Val) → 630 H+ + 630 phosphate + 315 ADP + 315 GDP + 16 tRNA(Ala) + 6 tRNA(Arg) + 8 tRNA(Asn) + 7 tRNA(Asp) + 3 tRNA(Cys) + 2 tRNA(Gln) + 6 tRNA(Glu) + 10 tRNA(Gly) + 6 tRNA(His) + 12 tRNA(Ile) + 12 tRNA(Leu) + 16 tRNA(Lys) + 6 tRNA(Met) + 4 tRNA(Phe) + 8 tRNA(Pro) + 12 tRNA(Ser) + 8 tRNA(Thr) + 4 tRNA(Tyr) + 11 tRNA(Val) + YOR226C_peptide  (cytoplasm)

19042. r_YOR236W_peptide_translation
   850 H2O + 425 ATP + 425 GTP + 9 Ala-tRNA(Ala) + 11 Arg-tRNA(Arg) + 11 Asn-tRNA(Asn) + 11 Asp-tRNA(Asp) + 3 Cys-tRNA(Cys) + 7 Gln-tRNA(Gln) + 17 Glu-tRNA(Glu) + 12 Gly-tRNA(Gly) + 3 His-tRNA(His) + 16 Ile-tRNA(Ile) + 18 Leu-tRNA(Leu) + 18 Lys-tRNA(Lys) + 8 Met-tRNA(Met) + 12 Phe-tRNA(Phe) + 15 Pro-tRNA(Pro) + 13 Ser-tRNA(Ser) + 9 Thr-tRNA(Thr) + 3 Trp-tRNA(Trp) + 6 Tyr-tRNA(Tyr) + 10 Val-tRNA(Val) → 850 H+ + 850 phosphate + 425 ADP + 425 GDP + 9 tRNA(Ala) + 11 tRNA(Arg) + 11 tRNA(Asn) + 11 tRNA(Asp) + 3 tRNA(Cys) + 7 tRNA(Gln) + 17 tRNA(Glu) + 12 tRNA(Gly) + 3 tRNA(His) + 16 tRNA(Ile) + 18 tRNA(Leu) + 18 tRNA(Lys) + 8 tRNA(Met) + 12 tRNA(Phe) + 15 tRNA(Pro) + 13 tRNA(Ser) + 9 tRNA(Thr) + 3 tRNA(Trp) + 6 tRNA(Tyr) + 10 tRNA(Val) + YOR236W_peptide  (cytoplasm)

19043. r_YOR241W_peptide_translation
   2198 H2O + 1099 ATP + 1099 GTP + 28 Ala-tRNA(Ala) + 24 Arg-tRNA(Arg) + 31 Asn-tRNA(Asn) + 26 Asp-tRNA(Asp) + 5 Cys-tRNA(Cys) + 15 Gln-tRNA(Gln) + 37 Glu-tRNA(Glu) + 32 Gly-tRNA(Gly) + 13 His-tRNA(His) + 42 Ile-tRNA(Ile) + 51 Leu-tRNA(Leu) + 47 Lys-tRNA(Lys) + 14 Met-tRNA(Met) + 28 Phe-tRNA(Phe) + 18 Pro-tRNA(Pro) + 43 Ser-tRNA(Ser) + 39 Thr-tRNA(Thr) + 9 Trp-tRNA(Trp) + 14 Tyr-tRNA(Tyr) + 33 Val-tRNA(Val) → 2198 H+ + 2198 phosphate + 1099 ADP + 1099 GDP + 28 tRNA(Ala) + 24 tRNA(Arg) + 31 tRNA(Asn) + 26 tRNA(Asp) + 5 tRNA(Cys) + 15 tRNA(Gln) + 37 tRNA(Glu) + 32 tRNA(Gly) + 13 tRNA(His) + 42 tRNA(Ile) + 51 tRNA(Leu) + 47 tRNA(Lys) + 14 tRNA(Met) + 28 tRNA(Phe) + 18 tRNA(Pro) + 43 tRNA(Ser) + 39 tRNA(Thr) + 9 tRNA(Trp) + 14 tRNA(Tyr) + 33 tRNA(Val) + YOR241W_peptide  (cytoplasm)

19044. r_YOR245C_peptide_translation
   1678 H2O + 839 ATP + 839 GTP + 21 Ala-tRNA(Ala) + 24 Arg-tRNA(Arg) + 24 Asn-tRNA(Asn) + 13 Asp-tRNA(Asp) + 7 Cys-tRNA(Cys) + 9 Gln-tRNA(Gln) + 19 Glu-tRNA(Glu) + 26 Gly-tRNA(Gly) + 7 His-tRNA(His) + 32 Ile-tRNA(Ile) + 43 Leu-tRNA(Leu) + 29 Lys-tRNA(Lys) + 5 Met-tRNA(Met) + 28 Phe-tRNA(Phe) + 24 Pro-tRNA(Pro) + 30 Ser-tRNA(Ser) + 27 Thr-tRNA(Thr) + 6 Trp-tRNA(Trp) + 21 Tyr-tRNA(Tyr) + 24 Val-tRNA(Val) → 1678 H+ + 1678 phosphate + 839 ADP + 839 GDP + 21 tRNA(Ala) + 24 tRNA(Arg) + 24 tRNA(Asn) + 13 tRNA(Asp) + 7 tRNA(Cys) + 9 tRNA(Gln) + 19 tRNA(Glu) + 26 tRNA(Gly) + 7 tRNA(His) + 32 tRNA(Ile) + 43 tRNA(Leu) + 29 tRNA(Lys) + 5 tRNA(Met) + 28 tRNA(Phe) + 24 tRNA(Pro) + 30 tRNA(Ser) + 27 tRNA(Thr) + 6 tRNA(Trp) + 21 tRNA(Tyr) + 24 tRNA(Val) + YOR245C_peptide  (cytoplasm)